Path2Models BMID000000142183: Sphingolipid metabolism
Organism: Vibrio parahaemolyticus BB22OP
2 reactions and 5 genes.
The model assigns no subsystems; reactions are grouped by the KEGG pathway of their KEGG reaction, so a group may be only a fragment of its pathway. Arrows are two-way because the pipeline did not curate directions.

- H2O + lactosyl-N-acylsphingosine ⇌ D-galactosyl-N-acylsphingosine + D-galactopyranose in the intracellular. Digalactosylceramide galactohydrolase (EC 3.2.1.22), encoded by VPBB_1089.
- 2 H(+) + D-galactosyl-N-acylsphingosine + sulfate ⇌ galactosylceramide sulfate + H2O in the intracellular. Sulfatide sulfohydrolase (EC 3.1.6.1, 3.1.6.8), encoded by VPBB_A0548 or VPBB_A0626 or VPBB_A0627 or VPBB_A0630.